A KEGG organism pathway
Organism: Tenacibaculum ovolyticum (Prokaryotes > Bacteria > Bacteroidota > Tenacibaculum) (part 4 of 6)
Genes are placed on KEGG's reference pathway by orthology. The organism may not use every step.

## Reaction sequence 53
7. 5-O-(1-Carboxyvinyl)-3-phosphoshikimate <=> Chorismate. 5-O-(1-Carboxyvinyl)-3-phosphoshikimate <=> Chorismate + Orthophosphate (R01714, EC 4.2.3.5). Catalysed by chorismate synthase: aroC (PG911_14495).

## Reaction sequence 54 (genes listed for only part of it)
1. UDP <=> dUDP. Reaction R02018 (PG911_03950, PG911_18740, PG911_18745), as in step 7 of reaction sequence 9.
2. dUDP <=> dUTP. Reaction R02331 (PG911_14545), as in step 8 of reaction sequence 9.
3. dUTP <=> dUMP. dUTP + H2O <=> dUMP + Diphosphate (R02100, EC 3.6.1.23). Catalysed by dUTP diphosphatase: dut (PG911_18940).
4. dUMP <=> dTMP. dUMP + 5,10-Methylenetetrahydrofolate <=> Dihydrofolate + dTMP (R02101, EC 2.1.1.45). Catalysed by thymidylate synthase: PG911_16955.
5. dTMP <=> dTDP. Reaction R02094. No gene is listed for this step.
6. dTDP <=> dTTP. ATP + dTDP <=> ADP + dTTP (R02093, EC 2.7.4.6). Catalysed by nucleoside-diphosphate kinase: PG911_14545.

## Reaction sequence 55 (genes listed for only part of it)
1. L-Tyrosine <=> 3-(4-Hydroxyphenyl)pyruvate. L-Tyrosine + 2-Oxoglutarate <=> 3-(4-Hydroxyphenyl)pyruvate + L-Glutamate (R00734, EC 2.6.1.1, 2.6.1.9). Catalysed by aspartate aminotransferase: PG911_12430, PG911_17445; histidinol-phosphate aminotransferase: hisC.
2. 3-(4-Hydroxyphenyl)pyruvate <=> Homogentisate. 3-(4-Hydroxyphenyl)pyruvate + Oxygen <=> Homogentisate + CO2 (R02521, EC 1.13.11.27). Catalysed by 4-hydroxyphenylpyruvate dioxygenase: hppD (PG911_00925).
3. Homogentisate <=> 4-Maleylacetoacetate. Homogentisate + Oxygen <=> 4-Maleylacetoacetate (R02519, EC 1.13.11.5). Catalysed by homogentisate 1,2-dioxygenase: PG911_00920.
4. 4-Maleylacetoacetate <=> 4-Fumarylacetoacetate. Reaction R03181. No gene is listed for this step.
5. 4-Fumarylacetoacetate <=> Acetoacetate + Fumarate. Acetoacetate + Fumarate <=> 4-Fumarylacetoacetate + H2O (R01364, EC 3.7.1.2). Catalysed by fumarylacetoacetase: fahA (PG911_09030).

## Reaction sequence 56 (genes listed for only part of it)
1. Acetyl-CoA <=> Acetoacetyl-CoA. 2 Acetyl-CoA <=> CoA + Acetoacetyl-CoA (R00238, EC 2.3.1.16, 2.3.1.9). Catalysed by acetyl-CoA C-acetyltransferase: PG911_14345; acetyl-CoA acyltransferase: PG911_03320.
2. Acetoacetyl-CoA + Acetyl-CoA <=> (S)-3-Hydroxy-3-methylglutaryl-CoA. Reaction R01978. No gene is listed for this step.
3. (S)-3-Hydroxy-3-methylglutaryl-CoA <=> (R)-Mevalonate. Reaction R02082. No gene is listed for this step.
4. (R)-Mevalonate <=> (R)-5-Phosphomevalonate. ATP + (R)-Mevalonate <=> ADP + (R)-5-Phosphomevalonate (R02245, EC 2.7.1.36). Catalysed by mevalonate kinase: PG911_03220.
5. (R)-5-Phosphomevalonate <=> (R)-5-Diphosphomevalonate. Reaction R03245. No gene is listed for this step.
6. (R)-5-Diphosphomevalonate <=> Isopentenyl diphosphate. ATP + (R)-5-Diphosphomevalonate <=> ADP + Orthophosphate + Isopentenyl diphosphate + CO2 (R01121, EC 4.1.1.33). Catalysed by diphosphomevalonate decarboxylase: PG911_03230.
7. Isopentenyl diphosphate <=> Dimethylallyl diphosphate (R01123, EC 5.3.3.2). Catalysed by isopentenyl-diphosphate Delta-isomerase: idi (PG911_11560).

## Reaction sequence 57 (genes listed for only part of it)
1. GTP <=> (8S)-3',8-Cyclo-7,8-dihydroguanosine 5'-triphosphate. GTP + S-Adenosyl-L-methionine + Reduced acceptor <=> (8S)-3',8-Cyclo-7,8-dihydroguanosine 5'-triphosphate + 5'-Deoxyadenosine + L-Methionine + Acceptor (R09394, EC 4.1.99.22). Catalysed by GTP 3',8-cyclase: moaA (PG911_00635).
2. (8S)-3',8-Cyclo-7,8-dihydroguanosine 5'-triphosphate <=> Precursor Z. (8S)-3',8-Cyclo-7,8-dihydroguanosine 5'-triphosphate + H2O <=> Precursor Z + Diphosphate (R11372, EC 4.6.1.17). Catalysed by cyclic pyranopterin monophosphate synthase: moaC (PG911_00625).
3. Precursor Z <=> Molybdopterin. Precursor Z + 2 Thiocarboxy-[sulfur-carrier protein] <=> Molybdopterin + 2 Sulfur-carrier protein (R09395, EC 2.8.1.12). Catalysed by molybdopterin synthase catalytic subunit: PG911_01005.
4. Molybdopterin <=> Adenylated molybdopterin. Reaction R09726. No gene is listed for this step.
5. Adenylated molybdopterin <=> Molybdoenzyme molybdenum cofactor. Adenylated molybdopterin + Molybdate <=> Molybdoenzyme molybdenum cofactor + AMP + H2O (R09735, EC 2.10.1.1). Catalysed by molybdopterin molybdotransferase: PG911_00630.

## Reaction sequence 58 (genes listed for only part of it)
1. D-Fructose 6-phosphate <=> D-Glucosamine 6-phosphate. L-Glutamine + D-Fructose 6-phosphate <=> L-Glutamate + D-Glucosamine 6-phosphate (R00768, EC 2.6.1.16). Catalysed by glutamine---fructose-6-phosphate transaminase (isomerizing): glmS (PG911_17890).
2. D-Glucosamine 6-phosphate <=> alpha-D-Glucosamine 1-phosphate. Reaction R02060. No gene is listed for this step.
3. alpha-D-Glucosamine 1-phosphate <=> N-Acetyl-alpha-D-glucosamine 1-phosphate. Reaction R05332. No gene is listed for this step.
4. N-Acetyl-alpha-D-glucosamine 1-phosphate <=> UDP-N-acetyl-alpha-D-glucosamine. Reaction R00416. No gene is listed for this step.
5. UDP-N-acetyl-alpha-D-glucosamine <=> UDP-N-acetyl-3-(1-carboxyvinyl)-D-glucosamine. Phosphoenolpyruvate + UDP-N-acetyl-alpha-D-glucosamine <=> UDP-N-acetyl-3-(1-carboxyvinyl)-D-glucosamine + Orthophosphate (R00660, EC 2.5.1.7). Catalysed by UDP-N-acetylglucosamine 1-carboxyvinyltransferase: murA (PG911_11990).
6. UDP-N-acetyl-3-(1-carboxyvinyl)-D-glucosamine <=> UDP-N-acetylmuramate. UDP-N-acetylmuramate + NAD+ <=> UDP-N-acetyl-3-(1-carboxyvinyl)-D-glucosamine + NADH + H+ (R03191, EC 1.3.1.98). Catalysed by UDP-N-acetylmuramate dehydrogenase: murB (PG911_12435). Alternatively: UDP-N-acetylmuramate + NADP+ <=> UDP-N-acetyl-3-(1-carboxyvinyl)-D-glucosamine + NADPH + H+ (R03192, EC 1.3.1.98). Catalysed by UDP-N-acetylmuramate dehydrogenase: murB.

## Reaction sequence 59
1. Chorismate <=> Prephenate (R01715, EC 5.4.99.5). Catalysed by chorismate mutase: PG911_15610.
2. Prephenate <=> Phenylpyruvate. Prephenate <=> Phenylpyruvate + H2O + CO2 (R01373, EC 4.2.1.51). Catalysed by prephenate dehydratase: PG911_15595.
3. Phenylpyruvate <=> L-Phenylalanine. L-Phenylalanine + 2-Oxoglutarate <=> Phenylpyruvate + L-Glutamate (R00694, EC 2.6.1.1, 2.6.1.9). Catalysed by aspartate aminotransferase: PG911_12430, PG911_17445; histidinol-phosphate aminotransferase: hisC.

## Reaction sequence 60 (genes listed for only part of it)
1. Pyruvate <=> (R)-2-Methylmalate. Reaction R07399. No gene is listed for this step.
2. (R)-2-Methylmalate <=> 2-Methylmaleate. (R)-2-Methylmalate <=> 2-Methylmaleate + H2O (R03896, EC 4.2.1.35). Catalysed by 3-isopropylmalate/(R)-2-methylmalate dehydratase large subunit: leuC; 3-isopropylmalate/(R)-2-methylmalate dehydratase small subunit: leuD.
3. 2-Methylmaleate <=> D-erythro-3-Methylmalate. 2-Methylmaleate + H2O <=> D-erythro-3-Methylmalate (R03898, EC 4.2.1.35). Catalysed by 3-isopropylmalate/(R)-2-methylmalate dehydratase large subunit: leuC; 3-isopropylmalate/(R)-2-methylmalate dehydratase small subunit: leuD.
4. D-erythro-3-Methylmalate <=> 2-Oxobutanoate. 2-Oxobutanoate + CO2 + NADH + H+ <=> D-erythro-3-Methylmalate + NAD+ (R00994, EC 1.1.1.85). Catalysed by 3-isopropylmalate dehydrogenase: leuB.

## Reaction sequence 61 (genes listed for only part of it)
1. GMP <=> Guanosine. GMP + H2O <=> Guanosine + Orthophosphate (R01227, EC 3.1.3.5). Catalysed by 5'/3'-nucleotidase: surE (PG911_16505).
2. Guanosine <=> Guanine. Guanosine + Orthophosphate <=> Guanine + alpha-D-Ribose 1-phosphate (R02147, EC 2.4.2.1). Catalysed by purine-nucleoside phosphorylase: PG911_17820; purine-nucleoside phosphorylase: deoD (PG911_14720).
3. Guanine <=> Xanthine. Guanine + H2O <=> Xanthine + Ammonia (R01676, EC 3.5.4.3). Catalysed by guanine deaminase: PG911_06370.
4. Xanthine <=> Urate. Reaction R02103 or R02107. No gene is listed for this step.

## Reaction sequence 62 (genes listed for only part of it)
1. 5-(2-Hydroxyethyl)-4-methylthiazole <=> 4-Methyl-5-(2-phosphooxyethyl)thiazole. Reaction R04448. No gene is listed for this step.
2. New starting compound: 4-Amino-5-hydroxymethyl-2-methylpyrimidine <=> 4-Amino-2-methyl-5-(phosphooxymethyl)pyrimidine. ATP + 4-Amino-5-hydroxymethyl-2-methylpyrimidine <=> ADP + 4-Amino-2-methyl-5-(phosphooxymethyl)pyrimidine (R03471, EC 2.7.1.49). Catalysed by hydroxymethylpyrimidine/phosphomethylpyrimidine kinase: PG911_04610.
3. 4-Amino-2-methyl-5-(phosphooxymethyl)pyrimidine <=> 4-Amino-5-hydroxymethyl-2-methylpyrimidine diphosphate. Reaction R04509 (PG911_04610), as in step 7 of reaction sequence 45.
4. 4-Amino-5-hydroxymethyl-2-methylpyrimidine diphosphate + 4-Methyl-5-(2-phosphooxyethyl)thiazole <=> Thiamin monophosphate. 4-Amino-5-hydroxymethyl-2-methylpyrimidine diphosphate + 4-Methyl-5-(2-phosphooxyethyl)thiazole <=> Diphosphate + Thiamin monophosphate (R03223, EC 2.5.1.3). Catalysed by thiamine-phosphate pyrophosphorylase: PG911_04605, thiE.

## Reaction sequence 63 (genes listed for only part of it)
1. 3-Phospho-D-glycerate <=> 3-Phosphonooxypyruvate. 3-Phospho-D-glycerate + NAD+ <=> 3-Phosphonooxypyruvate + NADH + H+ (R01513, EC 1.1.1.95). Catalysed by D-3-phosphoglycerate dehydrogenase / 2-oxoglutarate reductase: PG911_01525, PG911_12885, serA (PG911_13845).
2. 3-Phosphonooxypyruvate <=> O-Phospho-L-serine. O-Phospho-L-serine + 2-Oxoglutarate <=> 3-Phosphonooxypyruvate + L-Glutamate (R04173, EC 2.6.1.52). Catalysed by phosphoserine aminotransferase: serC (PG911_12880).
3. O-Phospho-L-serine <=> L-Serine. Reaction R00582. No gene is listed for this step.

## Reaction sequence 64 (genes listed for only part of it)
1. Propanoyl-CoA <=> (S)-Methylmalonyl-CoA. Reaction R01859. No gene is listed for this step.
2. (S)-Methylmalonyl-CoA <=> (R)-Methylmalonyl-CoA. (R)-Methylmalonyl-CoA <=> (S)-Methylmalonyl-CoA (R02765, EC 5.1.99.1). Catalysed by methylmalonyl-CoA/ethylmalonyl-CoA epimerase: mce (PG911_02170).
3. (R)-Methylmalonyl-CoA <=> Succinyl-CoA (R00833, EC 5.4.99.2). Catalysed by methylmalonyl-CoA mutase: PG911_16115, scpA (PG911_16120).

## Reaction sequence 65 (genes listed for only part of it)
1. Hydroxyproline <=> cis-4-Hydroxy-D-proline. Reaction R03296. No gene is listed for this step.
2. cis-4-Hydroxy-D-proline <=> 1-Pyrroline-4-hydroxy-2-carboxylate. Reaction R11428. No gene is listed for this step.
3. 1-Pyrroline-4-hydroxy-2-carboxylate <=> 2,5-Dioxopentanoate. 1-Pyrroline-4-hydroxy-2-carboxylate + H2O <=> 2,5-Dioxopentanoate + Ammonia (R02280, EC 3.5.4.22). Catalysed by 1-pyrroline-4-hydroxy-2-carboxylate deaminase: PG911_15855.
4. 2,5-Dioxopentanoate <=> 2-Oxoglutarate. 2,5-Dioxopentanoate + NADP+ + H2O <=> 2-Oxoglutarate + NADPH + H+ (R00264, EC 1.2.1.26, 1.2.1.3). Catalysed by aldehyde dehydrogenase (NAD+): PG911_02950; 2,5-dioxopentanoate dehydrogenase: PG911_15860.

## Reaction sequence 66 (genes listed for only part of it)
1. Lycopene <=> gamma-Carotene. Reaction R05341. No gene is listed for this step.
2. gamma-Carotene <=> beta-Carotene. Reaction R03824. No gene is listed for this step.
3. beta-Carotene => beta-Cryptoxanthin. beta-Carotene + 2 Reduced ferredoxin + H+ + Oxygen <=> beta-Cryptoxanthin + 2 Oxidized ferredoxin + H2O (R07558, EC 1.14.15.24). Catalysed by beta-carotene 3-hydroxylase: PG911_02390.
4. beta-Cryptoxanthin => Zeaxanthin. beta-Cryptoxanthin + 2 Reduced ferredoxin + H+ + Oxygen <=> Zeaxanthin + 2 Oxidized ferredoxin + H2O (R07559, EC 1.14.15.24). Catalysed by beta-carotene 3-hydroxylase: PG911_02390.

## Reaction sequence 67 (genes listed for only part of it)
1. D-Fructose 6-phosphate <=> D-Mannose 6-phosphate. D-Mannose 6-phosphate <=> D-Fructose 6-phosphate (R00772, EC 5.3.1.8). Catalysed by mannose-6-phosphate isomerase: manA (PG911_10555), PG911_11550.
2. D-Mannose 6-phosphate <=> D-Mannose 1-phosphate. Reaction R01818. No gene is listed for this step.
3. D-Mannose 1-phosphate <=> GDP-mannose. GTP + D-Mannose 1-phosphate <=> Diphosphate + GDP-mannose (R00885, EC 2.7.7.13). Catalysed by mannose-1-phosphate guanylyltransferase: PG911_04770.

## Further reactions
- (S)-3-Hydroxyhexadecanoyl-CoA <=> 3-Oxopalmitoyl-CoA. (S)-3-Hydroxyhexadecanoyl-CoA + NAD+ <=> 3-Oxopalmitoyl-CoA + NADH + H+ (R04737, EC 1.1.1.35). Catalysed by 3-hydroxyacyl-CoA dehydrogenase: PG911_03325.
- 3-Oxopalmitoyl-CoA <=> Tetradecanoyl-CoA + Acetyl-CoA. Tetradecanoyl-CoA + Acetyl-CoA <=> CoA + 3-Oxopalmitoyl-CoA (R03991, EC 2.3.1.16). Catalysed by acetyl-CoA acyltransferase: PG911_03320.
- (S)-3-Hydroxytetradecanoyl-CoA <=> 3-Oxotetradecanoyl-CoA. (S)-3-Hydroxytetradecanoyl-CoA + NAD+ <=> 3-Oxotetradecanoyl-CoA + NADH (R04739, EC 1.1.1.35). Catalysed by 3-hydroxyacyl-CoA dehydrogenase: PG911_03325.
- 3-Oxotetradecanoyl-CoA <=> Lauroyl-CoA + Acetyl-CoA. Lauroyl-CoA + Acetyl-CoA <=> CoA + 3-Oxotetradecanoyl-CoA (R03858, EC 2.3.1.16). Catalysed by acetyl-CoA acyltransferase: PG911_03320.
- (S)-3-Hydroxydodecanoyl-CoA <=> 3-Oxododecanoyl-CoA. (S)-3-Hydroxydodecanoyl-CoA + NAD+ <=> 3-Oxododecanoyl-CoA + NADH + H+ (R04741, EC 1.1.1.35). Catalysed by 3-hydroxyacyl-CoA dehydrogenase: PG911_03325.
- 3-Oxododecanoyl-CoA <=> Decanoyl-CoA + Acetyl-CoA. Decanoyl-CoA + Acetyl-CoA <=> CoA + 3-Oxododecanoyl-CoA (R04742, EC 2.3.1.16). Catalysed by acetyl-CoA acyltransferase: PG911_03320.
- (S)-Hydroxydecanoyl-CoA <=> 3-Oxodecanoyl-CoA. (S)-Hydroxydecanoyl-CoA + NAD+ <=> 3-Oxodecanoyl-CoA + NADH + H+ (R04743, EC 1.1.1.35). Catalysed by 3-hydroxyacyl-CoA dehydrogenase: PG911_03325.
- 3-Oxodecanoyl-CoA <=> Octanoyl-CoA + Acetyl-CoA. Octanoyl-CoA + Acetyl-CoA <=> CoA + 3-Oxodecanoyl-CoA (R03778, EC 2.3.1.16). Catalysed by acetyl-CoA acyltransferase: PG911_03320.
- (S)-3-Hydroxyoctanoyl-CoA <=> 3-Oxooctanoyl-CoA. (S)-3-Hydroxyoctanoyl-CoA + NAD+ <=> 3-Oxooctanoyl-CoA + NADH + H+ (R04745, EC 1.1.1.35). Catalysed by 3-hydroxyacyl-CoA dehydrogenase: PG911_03325.
- 3-Oxooctanoyl-CoA <=> Hexanoyl-CoA + Acetyl-CoA. Hexanoyl-CoA + Acetyl-CoA <=> CoA + 3-Oxooctanoyl-CoA (R04747, EC 2.3.1.16). Catalysed by acetyl-CoA acyltransferase: PG911_03320.
- (S)-Hydroxyhexanoyl-CoA <=> 3-Oxohexanoyl-CoA. (S)-Hydroxyhexanoyl-CoA + NAD+ <=> 3-Oxohexanoyl-CoA + NADH + H+ (R04748, EC 1.1.1.35). Catalysed by 3-hydroxyacyl-CoA dehydrogenase: PG911_03325.
- 3-Oxohexanoyl-CoA <=> Butanoyl-CoA + Acetyl-CoA. Acetyl-CoA + Butanoyl-CoA <=> CoA + 3-Oxohexanoyl-CoA (R01177, EC 2.3.1.16, 2.3.1.9). Catalysed by acetyl-CoA C-acetyltransferase: PG911_14345; acetyl-CoA acyltransferase: PG911_03320.
- Crotonoyl-CoA <=> (S)-3-Hydroxybutanoyl-CoA. (S)-3-Hydroxybutanoyl-CoA <=> Crotonoyl-CoA + H2O (R03026, EC 4.2.1.150). Catalysed by short-chain-enoyl-CoA hydratase: PG911_00790.
- (S)-3-Hydroxybutanoyl-CoA <=> Acetoacetyl-CoA. (S)-3-Hydroxybutanoyl-CoA + NAD+ <=> Acetoacetyl-CoA + NADH + H+ (R01975, EC 1.1.1.35). Catalysed by 3-hydroxyacyl-CoA dehydrogenase: PG911_03325.
- 3-Oxopropanoate <=> 3-Hydroxypropanoate. 3-Hydroxypropanoate + NADP+ <=> 3-Oxopropanoate + NADPH + H+ (R09289, EC 1.1.1.-). Catalysed by 3-hydroxy acid dehydrogenase / malonic semialdehyde reductase: PG911_18805.
- 2-Hydroxymuconate semialdehyde <=> 2-Hydroxymuconate. 2-Hydroxymuconate semialdehyde + NAD+ + H2O <=> 2-Hydroxymuconate + NADH + H+ (R02762, EC 1.2.1.85). Catalysed by aminomuconate-semialdehyde/2-hydroxymuconate-6-semialdehyde dehydrogenase: PG911_13795.
- 2-Hydroxy-5-methyl-cis,cis-muconic semialdehyde <=> 2-Hydroxy-5-methyl-cis,cis-muconate. 2-Hydroxy-5-methyl-cis,cis-muconic semialdehyde + NAD+ + H2O <=> 2-Hydroxy-5-methyl-cis,cis-muconate + NADH + H+ (R05353, EC 1.2.1.85). Catalysed by aminomuconate-semialdehyde/2-hydroxymuconate-6-semialdehyde dehydrogenase: PG911_13795.
- 3-Oxo-OPC8-CoA <=> OPC6-CoA. OPC6-CoA + Acetyl-CoA <=> CoA + 3-Oxo-OPC8-CoA (R07891, EC 2.3.1.16). Catalysed by acetyl-CoA acyltransferase: PG911_03320.
- 3-Oxo-OPC6-CoA <=> OPC4-CoA. OPC4-CoA + Acetyl-CoA <=> CoA + 3-Oxo-OPC6-CoA (R07895, EC 2.3.1.16). Catalysed by acetyl-CoA acyltransferase: PG911_03320.
- 3-Oxo-OPC4-CoA <=> (+)-7-Isojasmonic acid CoA. (+)-7-Isojasmonic acid CoA + Acetyl-CoA <=> CoA + 3-Oxo-OPC4-CoA (R07899, EC 2.3.1.16). Catalysed by acetyl-CoA acyltransferase: PG911_03320.
- Pyruvate <=> Oxaloacetate. ATP + Pyruvate + HCO3- <=> ADP + Orthophosphate + Oxaloacetate (R00344, EC 6.4.1.1). Catalysed by pyruvate carboxylase: PG911_03415.
- (2S)-Ethylmalonyl-CoA <=> (2R)-Ethylmalonyl-CoA (R09979, EC 5.1.99.1). Catalysed by methylmalonyl-CoA/ethylmalonyl-CoA epimerase: mce.
- 2-Oxoglutarate <=> L-Glutamate. L-Glutamate + NADP+ + H2O <=> 2-Oxoglutarate + Ammonia + NADPH + H+ (R00248, EC 1.4.1.13, 1.4.1.4). Catalysed by glutamate dehydrogenase (NADP+): gdhA (PG911_17900); glutamate synthase (NADPH) large chain: gltB (PG911_06295); glutamate synthase (NADPH) small chain: PG911_06300.
- D-Erythrose 4-phosphate + Glycerone phosphate <=> Sedoheptulose 1,7-bisphosphate. Sedoheptulose 1,7-bisphosphate <=> Glycerone phosphate + D-Erythrose 4-phosphate (R01829, EC 4.1.2.13). Catalysed by fructose-bisphosphate aldolase, class II: fbaA.
- S-Adenosylmethioninamine <=> 5'-Methylthioadenosine. S-Adenosylmethioninamine + Putrescine <=> 5'-Methylthioadenosine + Spermidine (R01920, EC 2.5.1.16). Catalysed by spermidine synthase: PG911_17990.
- Sirohydrochlorin <=> Cobalt-sirohydrochlorin. Sirohydrochlorin + Cobalt ion <=> Cobalt-sirohydrochlorin + 2 H+ (R05807, EC 4.99.1.3). Catalysed by sirohydrochlorin cobaltochelatase: PG911_07460.
- Cobalt-sirohydrochlorin <=> Cobalt-factor III. Cobalt-sirohydrochlorin + S-Adenosyl-L-methionine <=> Cobalt-factor III + S-Adenosyl-L-homocysteine (R05808, EC 2.1.1.151). Catalysed by precorrin-2/cobalt-factor-2 C20-methyltransferase: cobI (PG911_07455).
- Cobalt-precorrin 5B <=> Cobalt-precorrin 6. Cobalt-precorrin 5B + S-Adenosyl-L-methionine <=> Cobalt-precorrin 6 + S-Adenosyl-L-homocysteine (R07773, EC 2.1.1.195). Catalysed by cobalt-precorrin-5B (C1)-methyltransferase: cbiD (PG911_07425).
- Cobalt-dihydro-precorrin 6 <=> Cobalt-precorrin 7. Cobalt-dihydro-precorrin 6 + S-Adenosyl-L-methionine <=> Cobalt-precorrin 7 + S-Adenosyl-L-homocysteine + CO2 (R07774, EC 2.1.1.196). Catalysed by precorrin-6B C5,15-methyltransferase / cobalt-precorrin-6B C5,C15-methyltransferase: cbiE (PG911_07440).
- Cobalt-precorrin 7 <=> Cobalt-precorrin 8. Cobalt-precorrin 7 + S-Adenosyl-L-methionine <=> Cobalt-precorrin 8 + S-Adenosyl-L-homocysteine (R07775, EC 2.1.1.289). Catalysed by precorrin-6B C5,15-methyltransferase / cobalt-precorrin-6B C5,C15-methyltransferase: cbiE.
- Cobyrinate <=> Cob(II)yrinate a,c diamide. Cobyrinate + 2 L-Glutamine + 2 ATP + 2 H2O <=> Cob(II)yrinate a,c diamide + 2 L-Glutamate + 2 ADP + 2 Orthophosphate (R05815, EC 6.3.5.11). Catalysed by cobyrinic acid a,c-diamide synthase: PG911_07410.
- Glutaryl-CoA <=> Crotonoyl-CoA. Glutaryl-CoA + Electron-transferring flavoprotein <=> Crotonoyl-CoA + Reduced electron-transferring flavoprotein + CO2 (R02488, EC 1.3.8.6). Catalysed by glutaryl-CoA dehydrogenase: PG911_00375.
- Chorismate <=> Isochorismate (R01717, EC 5.4.4.2). Catalysed by isochorismate synthase: PG911_05185.
- 2-Succinylbenzoate <=> 2-Succinylbenzoyl-CoA. ATP + 2-Succinylbenzoate + CoA <=> AMP + Diphosphate + 2-Succinylbenzoyl-CoA (R04030, EC 6.2.1.26). Catalysed by o-succinylbenzoate---CoA ligase: PG911_11305.
- 1,4-Dihydroxy-2-naphthoyl-CoA <=> 1,4-Dihydroxy-2-naphthoate. 1,4-Dihydroxy-2-naphthoyl-CoA + H2O <=> 1,4-Dihydroxy-2-naphthoate + CoA (R07262, EC 3.1.2.28). Catalysed by 1,4-dihydroxy-2-naphthoyl-CoA hydrolase: PG911_05195.
- L-Lysine <=> D-Lysine (R00460, EC 5.1.1.10). Catalysed by amino-acid racemase: PG911_07200.
- L-2-Aminoadipate 6-semialdehyde <=> L-2-Aminoadipate (R13037). Catalysed by L-aminoadipate-semialdehyde dehydrogenase: PG911_18855.
- 2-Oxoadipate <=> (R)-2-Hydroxyglutarate. 2-Oxoadipate + Oxygen <=> (R)-2-Hydroxyglutarate + CO2 (R13011, EC 1.13.11.93). Catalysed by 2-oxoadipate dioxygenase/decarboxylase: PG911_04690.
- Precorrin 2 <=> Precorrin 3A. S-Adenosyl-L-methionine + Precorrin 2 <=> S-Adenosyl-L-homocysteine + Precorrin 3A + H+ (R03948, EC 2.1.1.130). Catalysed by precorrin-2/cobalt-factor-2 C20-methyltransferase: cobI.
- Precorrin 6Y <=> Precorrin 8X. 2 S-Adenosyl-L-methionine + Precorrin 6Y <=> 2 S-Adenosyl-L-homocysteine + Precorrin 8X + CO2 (R05149, EC 2.1.1.132). Catalysed by precorrin-6B C5,15-methyltransferase / cobalt-precorrin-6B C5,C15-methyltransferase: cbiE.
- Hydrogenobyrinate <=> Hydrogenobyrinate a,c diamide. Hydrogenobyrinate + 2 L-Glutamine + 2 ATP + 2 H2O <=> Hydrogenobyrinate a,c diamide + 2 Orthophosphate + 2 L-Glutamate + 2 ADP (R05224, EC 6.3.5.9). Catalysed by cobyrinic acid a,c-diamide synthase: PG911_07410.
- Hydrogenobyrinate a,c diamide <=> Cob(II)yrinate a,c diamide. Hydrogenobyrinate a,c diamide + Cobalt ion + ATP + H2O <=> Cob(II)yrinate a,c diamide + Orthophosphate + ADP + H+ (R05227, EC 6.6.1.2). Catalysed by cobaltochelatase CobN: cobN (PG911_07395).
- alpha-D-Glucose 6-phosphate <=> beta-D-Glucose 6-phosphate (R02739, EC 5.3.1.9). Catalysed by glucose-6-phosphate isomerase: pgi.
- Uridine <=> alpha-D-Ribose 1-phosphate. Uridine + Orthophosphate <=> Uracil + alpha-D-Ribose 1-phosphate (R01876, EC 2.4.2.3). Catalysed by uridine phosphorylase: PG911_06845.
- 1,4-Dihydroxy-2-naphthoate + all-trans-Polyprenyl diphosphate <=> Demethylmenaquinol. all-trans-Polyprenyl diphosphate + 1,4-Dihydroxy-2-naphthoate <=> Demethylmenaquinol + Diphosphate + CO2 (R10757, EC 2.5.1.74). Catalysed by 1,4-dihydroxy-2-naphthoate polyprenyltransferase: menA (PG911_11330).
- Demethylmenaquinol <=> Menaquinol. Demethylmenaquinol + S-Adenosyl-L-methionine <=> Menaquinol + S-Adenosyl-L-homocysteine (R09736, EC 2.1.1.163). Catalysed by demethylmenaquinone methyltransferase / 2-methoxy-6-polyprenyl-1,4-benzoquinol methylase: ubiE (PG911_03115).
- 2-Methoxy-6-all-trans-polyprenyl-1,4-benzoquinol <=> 5-Methoxy-2-methyl-3-(all-trans-polyprenyl)benzene-1,4-diol. S-Adenosyl-L-methionine + 2-Methoxy-6-all-trans-polyprenyl-1,4-benzoquinol <=> S-Adenosyl-L-homocysteine + 5-Methoxy-2-methyl-3-(all-trans-polyprenyl)benzene-1,4-diol (R09737, EC 2.1.1.201). Catalysed by demethylmenaquinone methyltransferase / 2-methoxy-6-polyprenyl-1,4-benzoquinol methylase: ubiE.
- UDP-glucose <=> UDP-glucuronate. UDP-glucose + H2O + 2 NAD+ <=> UDP-glucuronate + 2 NADH + 2 H+ (R00286, EC 1.1.1.22). Catalysed by UDPglucose 6-dehydrogenase: PG911_16300.
- Phenylacetyl-CoA <=> 2-(1,2-Epoxy-1,2-dihydrophenyl)acetyl-CoA. Phenylacetyl-CoA + Oxygen + NADPH + H+ <=> 2-(1,2-Epoxy-1,2-dihydrophenyl)acetyl-CoA + H2O + NADP+ (R09838, EC 1.14.13.149). Catalysed by ring-1,2-phenylacetyl-CoA epoxidase subunit PaaE: PG911_18265.
- (3S)-3-Hydroxyadipyl-CoA <=> 3-Oxoadipyl-CoA. (3S)-3-Hydroxyadipyl-CoA + NAD+ <=> 3-Oxoadipyl-CoA + NADH + H+ (R06941, EC 1.1.1.157). Catalysed by 3-hydroxybutyryl-CoA dehydrogenase: PG911_06820.
- 3-Oxoadipyl-CoA <=> Succinyl-CoA. Succinyl-CoA + Acetyl-CoA <=> CoA + 3-Oxoadipyl-CoA (R00829, EC 2.3.1.16). Catalysed by acetyl-CoA acyltransferase: PG911_03320.
- 3,4-Dihydroxy-L-phenylalanine <=> 4,5-seco-Dopa. 3,4-Dihydroxy-L-phenylalanine + Oxygen <=> 4,5-seco-Dopa (R08836, EC 1.13.11.-). Catalysed by 4,5-DOPA dioxygenase extradiol: ygiD (PG911_18485).
- Coproporphyrin III <=> Fe-coproporphyrin III. Fe-coproporphyrin III + 2 H+ <=> Coproporphyrin III + Fe2+ (R11329, EC 4.99.1.9). Catalysed by protoporphyrin/coproporphyrin ferrochelatase: hemH.
- L-Leucine <=> 4-Methyl-2-oxopentanoate. L-Leucine + 2-Oxoglutarate <=> 4-Methyl-2-oxopentanoate + L-Glutamate (R01090, EC 2.6.1.42). Catalysed by branched-chain amino acid aminotransferase: PG911_13220, PG911_14195, PG911_15485.
- 3-Methylcrotonyl-CoA <=> 3-Methylglutaconyl-CoA. ATP + 3-Methylcrotonyl-CoA + HCO3- <=> ADP + Orthophosphate + 3-Methylglutaconyl-CoA (R04138, EC 6.4.1.4). Catalysed by 3-methylcrotonyl-CoA carboxylase beta subunit: PG911_12250.
- (S)-3-Hydroxy-3-methylglutaryl-CoA <=> Acetoacetate. (S)-3-Hydroxy-3-methylglutaryl-CoA <=> Acetyl-CoA + Acetoacetate (R01360, EC 4.1.3.4). Catalysed by hydroxymethylglutaryl-CoA lyase: PG911_12390.
- D-Glyceraldehyde 3-phosphate + Pyruvate <=> 1-Deoxy-D-xylulose 5-phosphate. Pyruvate + D-Glyceraldehyde 3-phosphate <=> 1-Deoxy-D-xylulose 5-phosphate + CO2 (R05636, EC 2.2.1.7). Catalysed by 1-deoxy-D-xylulose-5-phosphate synthase: dxs (PG911_18285).
- Oxaloacetate <=> L-Aspartate. L-Aspartate + 2-Oxoglutarate <=> Oxaloacetate + L-Glutamate (R00355, EC 2.6.1.1). Catalysed by aspartate aminotransferase: PG911_12430, PG911_17445.
- Coenzyme M 7-mercaptoheptanoylthreonine-phosphate heterodisulfide <=> Coenzyme B + Coenzyme M. Coenzyme M 7-mercaptoheptanoylthreonine-phosphate heterodisulfide + Dihydromethanophenazine <=> Coenzyme B + Coenzyme M + Methanophenazine (R04540, EC 1.8.98.1). Catalysed by heterodisulfide reductase subunit D: PG911_11340.
- Anthraniloyl-CoA <=> 2-Methylquinolin-4-ol. Anthraniloyl-CoA + 2 Malonyl-CoA <=> 2-Methylquinolin-4-ol + 3 CO2 + 3 CoA (R12049, EC 2.3.1.-). Catalysed by acyl carrier protein: PG911_17690.
- Indoleglycerol phosphate <=> Indole. Indoleglycerol phosphate <=> Indole + D-Glyceraldehyde 3-phosphate (R02340, EC 4.2.1.20). Catalysed by tryptophan synthase alpha chain: trpA; tryptophan synthase beta chain: trpB.
- Acetate <=> Acetyl-CoA. ATP + Acetate + CoA <=> AMP + Diphosphate + Acetyl-CoA (R00235, EC 6.2.1.1). Catalysed by acetyl-CoA synthetase: acs (PG911_02695), acs (PG911_05805).
- 5,10-Methylenetetrahydrofolate <=> 5-Methyltetrahydrofolate. 5-Methyltetrahydrofolate + NAD+ <=> 5,10-Methylenetetrahydrofolate + NADH + H+ (R07168, EC 1.5.1.54). Catalysed by methylenetetrahydrofolate reductase (NADH): metF (PG911_06265).
- 2-Oxo-3-hydroxy-4-phosphobutanoate <=> O-Phospho-4-hydroxy-L-threonine. O-Phospho-4-hydroxy-L-threonine + 2-Oxoglutarate <=> 2-Oxo-3-hydroxy-4-phosphobutanoate + L-Glutamate (R05085, EC 2.6.1.52). Catalysed by phosphoserine aminotransferase: serC.
- 3-Amino-2-oxopropyl phosphate <=> Pyridoxine phosphate. 3-Amino-2-oxopropyl phosphate + 1-Deoxy-D-xylulose 5-phosphate <=> Pyridoxine phosphate + Orthophosphate + 2 H2O (R05838, EC 2.6.99.2). Catalysed by pyridoxine 5-phosphate synthase: PG911_15800.
- Pyridoxine phosphate <=> Pyridoxal phosphate. Pyridoxine phosphate + Oxygen <=> Hydrogen peroxide + Pyridoxal phosphate (R00278, EC 1.4.3.5). Catalysed by pyridoxamine 5'-phosphate oxidase: pdxH (PG911_12625).
- IMP <=> Inosine. IMP + H2O <=> Inosine + Orthophosphate (R01126, EC 3.1.3.5). Catalysed by 5'/3'-nucleotidase: surE.
- AMP <=> Adenosine. AMP + H2O <=> Adenosine + Orthophosphate (R00183, EC 3.1.3.5). Catalysed by 5'/3'-nucleotidase: surE.
- Inosine <=> Hypoxanthine. Inosine + Orthophosphate <=> Hypoxanthine + alpha-D-Ribose 1-phosphate (R01863, EC 2.4.2.1). Catalysed by purine-nucleoside phosphorylase: PG911_17820; purine-nucleoside phosphorylase: deoD.
- Thiamin monophosphate <=> Thiamine. Thiamin monophosphate + H2O <=> Thiamine + Orthophosphate (R02135, EC 3.1.3.100). Catalysed by ribosome biogenesis GTPase / thiamine phosphate phosphatase: rsgA (PG911_15620).
- UDP-N-acetyl-alpha-D-glucosamine <=> UDP-2-acetamido-2,6-dideoxy-beta-L-arabino-hexos-4-ulose. UDP-N-acetyl-alpha-D-glucosamine <=> UDP-2-acetamido-2,6-dideoxy-beta-L-arabino-hexos-4-ulose + H2O (R09697, EC 4.2.1.115). Catalysed by UDP-N-acetylglucosamine 4,6-dehydratase: pseB (PG911_16285).
- 2-trans,6-trans-Farnesal <=> Farnesoic acid. 2-trans,6-trans-Farnesal + NAD+ + H2O <=> Farnesoic acid + NADH + H+ (R08146, EC 1.2.1.3). Catalysed by aldehyde dehydrogenase (NAD+): PG911_02950.
- ADP-glucose <=> Amylose. ADP-glucose + Amylose <=> ADP + Amylose (R02421, EC 2.4.1.21). Catalysed by starch synthase: PG911_17880.
- L-Threonine <=> 2-Oxobutanoate. L-Threonine <=> 2-Oxobutanoate + Ammonia (R00996, EC 4.3.1.19). Catalysed by threonine dehydratase: ilvA (PG911_13195).
- 7,8-Dihydroneopterin 3'-triphosphate <=> 6-Pyruvoyltetrahydropterin. 7,8-Dihydroneopterin 3'-triphosphate <=> 6-Pyruvoyltetrahydropterin + Triphosphate (R04286, EC 4.2.3.12). Catalysed by 6-pyruvoyltetrahydropterin/6-carboxytetrahydropterin synthase: PG911_00445, PG911_11555.
- L-Serine <=> O-Acetyl-L-serine. L-Serine + Acetyl-CoA <=> O-Acetyl-L-serine + CoA (R00586, EC 2.3.1.30). Catalysed by serine O-acetyltransferase: PG911_06240.
- Ammonia <=> L-Glutamine. ATP + L-Glutamate + Ammonia <=> ADP + Orthophosphate + L-Glutamine (R00253, EC 6.3.1.2). Catalysed by glutamine synthetase: PG911_03855, PG911_03860.
- (2R)-3-Sulfolactate <=> 3-Sulfopyruvate. (2R)-3-Sulfolactate + NAD+ <=> 3-Sulfopyruvate + NADH + H+ (R07136, EC 1.1.1.37). Catalysed by malate dehydrogenase: mdh.
- N-Acetylornithine <=> L-Ornithine. N-Acetylornithine + H2O <=> Acetate + L-Ornithine (R00669, EC 3.5.1.16). Catalysed by acetylornithine deacetylase: PG911_13260.
- L-Arginine <=> L-Ornithine + Urea. L-Arginine + H2O <=> L-Ornithine + Urea (R00551, EC 3.5.3.1). Catalysed by arginase: PG911_04590.
- 4'-Dephosphorylated 1-PEtN-KDO-lipid A <=> H. pylori KDO-lipid A. 4'-Dephosphorylated 1-PEtN-KDO-lipid A + H2O <=> H. pylori KDO-lipid A + (R)-3-(Tetradecanoyloxy)hexadecanoic acid (R12204, EC 3.1.1.-). Catalysed by lipid A 3-O-deacylase: PG911_13310.
- L-Serine <=> Pyruvate. L-Serine <=> Pyruvate + Ammonia (R00220, EC 4.3.1.17, 4.3.1.19). Catalysed by L-serine dehydratase: PG911_11485; threonine dehydratase: ilvA.
- 3-Aminopropanal <=> beta-Alanine. 3-Aminopropanal + NAD+ + H2O <=> beta-Alanine + NADH + H+ (R00904, EC 1.2.1.3). Catalysed by aldehyde dehydrogenase (NAD+): PG911_02950.
- 8-Amino-7-(carboxyamino)nonanoate <=> Dethiobiotin. 8-Amino-7-(carboxyamino)nonanoate + ATP <=> Dethiobiotin + ADP + Orthophosphate (R12934, EC 6.3.3.3). Catalysed by dethiobiotin synthetase: bioD.

Name of this pathway: Metabolic pathways - Tenacibaculum ovolyticum
KEGG pathway tov01100
